GLYCOSPHINGOLIPID METABOLISM in an organism or community that the file does not name
Subsystem of AUG15_reduced_model_CF_ZeLa_P2_Bio145 (LewisLabUCSD/iCHO3K), a genome-scale metabolic model of an organism or community that the file does not name. It holds 35 reactions and 45 genes.

1. Galactosylceramide Sulfotransferase (HMR_0792)
   d-galactosyl-n-acylsphingosine + 3'-phosphoadenosine 5'-phosphosulfate; (2r,3s,4r,5r)-5-(6-amino-9h-purin-9-yl)-4-hydroxy-2-({[(sulfonatooxy)phosphinato]oxy}methyl)oxolan-3-yl phosphate → proton + sulfatide galactocerebroside + adenosine 3',5'-bismonophosphate  (lysosome)
   Genes: Gal3st1

2. Galactosylceramidase (HMR_0793)
   h2o + d-galactosyl-n-acylsphingosine → d-glucose + n-acylsphingosine  (lysosome)
   Genes: Galc

3. Beta-Galactoside Alpha-2, 3-Sialyltransferase (HMR_0817)
   cmp-n-acetylneuraminate + gibberellin a1(1-) → proton + cmp c9h12n3o8p + gm1b  (cytosol)
   Genes: LOC113830741 or St3gal4 or St3gal2

4. HMR 0823 (HMR_0823)
   cmp-n-acetylneuraminate + gm1b → proton + cmp c9h12n3o8p + n-acetylneuraminosyl-d-galactosyl-n-acetyl-d-galactosaminyl-(n-acetylneuraminosyl)-d-galactosyl-d-glucosylceramide dianion  (cytosol)
   Genes: St6galnac5 or St6galnac4 or St6galnac6 or St6galnac3

5. Beta-Galactosidase (HMR_0819)
   h2o + gibberellin a1(1-) → d-galactose + gibberellin a2  (cytosol)
   Genes: Lct or Glb1l or Glb1

6. Lactosylceramide Alpha-2, 3-Sialyltransferase (HMR_0849)
   cmp-n-acetylneuraminate + gibberellin a2 → proton + cmp c9h12n3o8p + n-acetyl-beta-d-galactosaminyl-(1->4)-[alpha-n-acetylneuraminosyl-(2->3)]-beta-d-galactosyl-beta-d-glucosyl-(1<->1)-ceramide anion  (cytosol)
   Genes: LOC113836690 or St3gal5

7. Beta-N-Acetylhexosaminidase (HMR_0828)
   h2o + n-acetyl-beta-d-galactosaminyl-(1->4)-[alpha-n-acetylneuraminosyl-(2->3)]-beta-d-galactosyl-beta-d-glucosyl-(1<->1)-ceramide anion → n-acetyl-d-galactosamine + alpha-n-acetylneuraminosyl-(2->3)-beta-d-galactosyl-(1->4)-beta-d-glucosylceramide(1-); gm3  (cytosol)
   Genes: LOC100756663 or LOC100756951 or LOC100766960 or Hexd or Hexa

8. Exo-Alpha-Sialidase (HMR_0825)
   h2o + alpha-n-acetylneuraminosyl-(2->3)-beta-d-galactosyl-(1->4)-beta-d-glucosylceramide(1-); gm3 → n-acetylneuraminate + galactosyl glucosyl ceramide  (cytosol)
   Genes: Neu2 or Neu3 or Neu4 or Neu1

9. Lactosylceramide Alpha-2, 3-Sialyltransferase (HMR_0824)
   cmp-n-acetylneuraminate + galactosyl glucosyl ceramide → proton + cmp c9h12n3o8p + alpha-n-acetylneuraminosyl-(2->3)-beta-d-galactosyl-(1->4)-beta-d-glucosylceramide(1-); gm3  (cytosol)
   Genes: St3gal5

10. (N-Acetylneuraminyl)-Galactosylglucosylceramide N-Acetylgalactosaminyltransferase (HMR_0827)
   udp-n-acetyl-d-galactosamine + alpha-n-acetylneuraminosyl-(2->3)-beta-d-galactosyl-(1->4)-beta-d-glucosylceramide(1-); gm3 → proton + udp c9h11n2o12p2 + n-acetyl-beta-d-galactosaminyl-(1->4)-[alpha-n-acetylneuraminosyl-(2->3)]-beta-d-galactosyl-beta-d-glucosyl-(1<->1)-ceramide anion  (cytosol)
   Genes: B4galnt1

11. Alpha-N-Acetylneuraminate Alpha-2, 8-Sialyltransferase (HMR_0851)
   cmp-n-acetylneuraminate + n-acetyl-beta-d-galactosaminyl-(1->4)-[alpha-n-acetylneuraminosyl-(2->3)]-beta-d-galactosyl-beta-d-glucosyl-(1<->1)-ceramide anion → proton + cmp c9h12n3o8p + gd2  (cytosol)
   Genes: St8sia1

12. Ganglioside Galactosyltransferase (HMR_0843)
   udpgalactose + gd2 → proton + udp c9h11n2o12p2 + gd1b  (cytosol)
   Genes: B3galt4 or B3galt4

13. Beta-Galactoside Alpha-2, 3-Sialyltransferase (HMR_0844)
   cmp-n-acetylneuraminate + gd1b → proton + cmp c9h12n3o8p + gt1b  (cytosol)
   Genes: LOC113830741 or St3gal4 or St3gal2

14. HMR 0846 (HMR_0846)
   cmp-n-acetylneuraminate + gt1b → proton + cmp c9h12n3o8p + gq1b  (cytosol)
   Genes: St8sia5

15. Exo-Alpha-Sialidase (HMR_0847)
   h2o + gq1b → n-acetylneuraminate + gt1b  (cytosol)
   Genes: Neu2 or Neu3 or Neu1

16. Alpha-N-Acetylneuraminate Alpha-2, 8-Sialyltransferase (HMR_0841)
   cmp-n-acetylneuraminate + alpha-n-acetylneuraminosyl-(2->3)-beta-d-galactosyl-(1->4)-beta-d-glucosylceramide(1-); gm3 → proton + cmp c9h12n3o8p + gd3  (cytosol)
   Genes: St8sia1

17. Lactosylceramide 1, 3-N-Acetyl-Beta-D-Glucosaminyltransferase (HMR_0859)
   udp-n-acetyl-d-glucosamine + galactosyl glucosyl ceramide → proton + udp c9h11n2o12p2 + lactotriaosylceramide  (cytosol)
   Genes: B3gnt5

18. HMR 0875 (HMR_0875)
   udpgalactose + lactotriaosylceramide → proton + udp c9h11n2o12p2 + paragloboside  (cytosol)
   Genes: B4galt1 or B4galt2 or B4galt4 or B4galt3

19. N-Acetyllactosaminide Beta-1, 3-N-Acetylglucosaminyltransferase (HMR_0889)
   udp-n-acetyl-d-glucosamine + paragloboside → proton + udp c9h11n2o12p2 + nlc5cer  (cytosol)
   Genes: B3gnt2 or B4gat1 or B3gnt4 or B3gnt3

20. HMR 0890 (HMR_0890)
   udpgalactose + nlc5cer → proton + udp c9h11n2o12p2 + nLc6Cer  (cytosol)
   Genes: B4galt1 or B4galt2 or B4galt4 or B4galt3

21. HMR_0898
   gdp-l-fucose + nLc6Cer → proton + gdp c10h12n5o11p2 + vi2fuc-nlc6  (cytosol)
   Genes: Fut1 or LOC113836307

22. Fucosylgalactoside 3-Alpha-Galactosyltransferase (HMR_0901)
   udpgalactose + vi2fuc-nlc6 → proton + udp c9h11n2o12p2 + (gal)4 (glc)1 (glcnac)2 (lfuc)1 (cer)1 (14)  (cytosol)
   Genes: Abo or Abo

23. Lactosylceramide Alpha-2, 3-Sialyltransferase (HMR_0820)
   cmp-n-acetylneuraminate + gibberellin a1(1-) → proton + cmp c9h12n3o8p + ganglioside gm1  (cytosol)
   Genes: St3gal5

24. Beta-Galactosidase (HMR_0830)
   h2o + ganglioside gm1 → d-galactose + n-acetyl-beta-d-galactosaminyl-(1->4)-[alpha-n-acetylneuraminosyl-(2->3)]-beta-d-galactosyl-beta-d-glucosyl-(1<->1)-ceramide anion  (cytosol)
   Genes: Lct or Glb1l or Glb1

25. Beta-Galactoside Alpha-2, 3-Sialyltransferase (HMR_0837)
   cmp-n-acetylneuraminate + ganglioside gm1 → proton + cmp c9h12n3o8p + n-acetylneuraminosyl-d-galactosyl-n-acetyl-d-galactosaminyl-(n-acetylneuraminosyl)-d-galactosyl-d-glucosylceramide dianion  (cytosol)
   Genes: LOC113830741 or St3gal4 or St3gal2

26. RE2677 (RE2677G)
   udpgalactose + n-acylsphingosine → proton + udp c9h11n2o12p2 + d-galactosyl-n-acylsphingosine  (Golgi apparatus)
   Genes: LOC100757466

27. Alpha-Galactosidase (HMR_0803)
   h2o + trihexosyl ceramide → d-galactose + galactosyl glucosyl ceramide  (cytosol)
   Genes: Gla

28. Globotriaosylceramide 3-Beta-N-Acetylgalactosaminyltransferase (HMR_0805)
   trihexosyl ceramide + udp-n-acetyl-d-galactosamine → proton + udp c9h11n2o12p2 + globoside  (cytosol)
   Genes: B3galnt1

29. Beta-N-Acetylhexosaminidase (HMR_0807)
   h2o + globoside → n-acetyl-d-galactosamine + trihexosyl ceramide  (cytosol)
   Genes: LOC100756663 or LOC100756951 or LOC100766960 or Hexd or Hexa

30. Globoside Alpha-N-Acetylgalactosaminyltransferase (HMR_0810)
   globoside + udp-n-acetyl-d-galactosamine → proton + udp c9h11n2o12p2 + n-acetyl-d-galactosaminyl-n-acetyl-d-galactosaminyl-1,3-d-galactosyl-1,4-d-galactosyl-1,4-d-glucosylceramide  (cytosol)
   Genes: Gbgt1

31. Alpha-N-Acetylgalactosaminidase (HMR_0811)
   h2o + n-acetyl-d-galactosaminyl-n-acetyl-d-galactosaminyl-1,3-d-galactosyl-1,4-d-galactosyl-1,4-d-glucosylceramide → n-acetyl-d-galactosamine + globoside  (cytosol)
   Genes: Naga

32. Globotriaosylceramide 3-Beta-N-Acetylgalactosaminyltransferase (HMR_0806)
   udp-n-acetyl-d-galactosamine + trihexosyl ceramide → proton + udp c9h11n2o12p2 + globoside  (lysosome)
   Genes: B3galnt1

33. Beta-N-Acetylhexosaminidase (HMR_0808)
   h2o + globoside → n-acetyl-d-galactosamine + trihexosyl ceramide  (lysosome)
   Genes: LOC100756663 or LOC100756951 or LOC100766960 or Hexd or Hexa

34. HMR 0835 (HMR_0835)
   gm2a + n-acetyl-beta-d-galactosaminyl-(1->4)-[alpha-n-acetylneuraminosyl-(2->3)]-beta-d-galactosyl-beta-d-glucosyl-(1<->1)-ceramide anion → gm2a:gm2-ganglioside  (lysosome)
   Genes: Gm2a

35. Beta-N-Acetylhexosaminidase (HMR_0836)
   h2o + gm2a:gm2-ganglioside → gm2a + n-acetyl-d-galactosamine + alpha-n-acetylneuraminosyl-(2->3)-beta-d-galactosyl-(1->4)-beta-d-glucosylceramide(1-); gm3  (lysosome)
   Genes: LOC100756663 or LOC100756951 or LOC100766960 or Hexd or Hexa

Genes: Gal3st1, Galc, Gla, B3galnt1, LOC100756663, LOC100756951, LOC100766960, Hexd, Hexa, Gbgt1, Naga, LOC113830741, St3gal4, St3gal2, Lct, Glb1l, Glb1, St3gal5, St6galnac5, St6galnac4, St6galnac6, St6galnac3, Neu2, Neu3, Neu4, Neu1, B4galnt1, Gm2a, St8sia1, B3galt4, St8sia5, LOC113836690, B3gnt5, B4galt1, B4galt2, B4galt4, B4galt3, B3gnt2, B4gat1, B3gnt4, B3gnt3, Fut1, LOC113836307, Abo, LOC100757466